AGORA2 Helicobacter pylori Hp H 45: CoA synthesis
Organism: Helicobacter pylori Hp H 45
11 reactions and 10 genes.
Reactions are grouped by the subsystem they have in other AGORA2 strains.

1. acyl-carrier protein synthase, EC 2.7.8.7
   apoprotein + Coenzyme A => acyl carrier protein + proton + adenosine 3,5-bismonophosphate(4-)  (cytoplasm)
   Genes: AYS09_RS04215
   MetaNetX MNXR81542

2. 3-methyl-2-oxobutanoate hydroxymethyltransferase, EC 2.1.2.11
   3-methyl-2-oxobutanoate + Water + 5,10-Methylenetetrahydrofolate => 2-Dehydropantoate + 5,6,7,8-Tetrahydrofolate  (cytoplasm)
   Genes: 992050.3.295.peg
   MetaNetX MNXR3626

3. 2 dehydropantoate 2 reductase, EC 1.1.1.169
   2-Dehydropantoate + proton + Nicotinamide adenine dinucleotide phosphate - reduced <=> Nicotinamide adenine dinucleotide phosphate + (R)-Pantoate  (cytoplasm)
   Genes: AYS09_RS01130 or WP_001207794.1
   MetaNetX MNXR1788

4. pantothenate synthase, EC 6.3.2.1
   beta-alanine + ATP + (R)-Pantoate => AMP + proton + (R)-Pantothenate + Diphosphate  (cytoplasm)
   Genes: 992050.3.1553.peg
   MetaNetX MNXR4088

5. Pantothenate Kinase, EC 2.7.1.33
   ATP + (R)-Pantothenate => D-4-Phosphopantothenate + ADP + proton  (cytoplasm)
   Genes: 992050.3.917_9.peg
   Rhea 16376; KEGG R03018; MetaNetX MNXR103050

6. Phosphopantothenate-Cysteine Ligase, EC 6.3.2.-, 6.3.2.5
   D-4-Phosphopantothenate + ATP + L-cysteine => N-((R)-4-Phosphopantothenoyl)-L-cysteine + AMP + proton + Diphosphate  (cytoplasm)
   Genes: AYS09_RS04385
   Rhea 25159; KEGG R04230; MetaNetX MNXR103120

7. Phosphopantothenoylcysteine Decarboxylase, EC 4.1.1.36
   N-((R)-4-Phosphopantothenoyl)-L-cysteine + proton => Carbon dioxide + Pantetheine 4-phosphate  (cytoplasm)
   Genes: 992050.3.897.peg
   Rhea 16796; KEGG R03269; MetaNetX MNXR103098

8. Phosphopantetheine Adenylyltransferase (Ec 2.7.7.3)
   ATP + proton + Pantetheine 4-phosphate => Dephospho-CoA + Diphosphate  (cytoplasm)
   Genes: 992050.3.1407_15.peg
   MetaNetX MNXR4514

9. Dephospho Coenzyme A Kinase, EC 2.7.1.24
   ATP + Dephospho-CoA => ADP + Coenzyme A + proton  (cytoplasm)
   Genes: 992050.3.888_12.peg
   Rhea 18248; KEGG R00130; MetaNetX MNXR97762

10. ATP:Pantothenate 4-Phosphotransferase, EC 2.7.1.33
   ATP + pantetheine <=> ADP + proton + Pantetheine 4-phosphate  (cytoplasm)
   Genes: 992050.3.917_9.peg
   MetaNetX MNXR5843

11. (R)-4-Phosphopantothenate:L-Cysteine Ligase Ec:6.3.2.5
   D-4-Phosphopantothenate + CTP + L-cysteine => N-((R)-4-Phosphopantothenoyl)-L-cysteine + CMP + proton + Diphosphate  (cytoplasm)
   Genes: 992050.3.897.peg
   MetaNetX MNXR4400

Genes: AYS09_RS04215, 992050.3.888_12.peg, AYS09_RS01130, WP_001207794.1, 992050.3.295.peg, 992050.3.1553.peg, 992050.3.917_9.peg, 992050.3.897.peg, AYS09_RS04385, 992050.3.1407_15.peg